One subsystem of MODELRICHARDS 2016 (fcentler/microbialSim), a genome-scale metabolic model of an organism or community that the file does not name: 6 reactions and 4 genes.

reaction | equation | compartment | EC | gene rule | PMID
ATP:4-amino-5-hydroxymethyl-2-methylpyrimidine 5-phosphotransferase | ATP + Toxopyrimidine <=> ADP + 4-Amino-5-phosphomethyl-2-methylpyrimidine | cytosol | 2.7.1.49 | MMP1639 | -
ATP:4-amino-2-methyl-5-phosphomethylpyrimidine phosphotransferase | ATP + 4-Amino-5-phosphomethyl-2-methylpyrimidine <=> ADP + 4-Amino-2-methyl-5-diphosphomethylpyrimidine | cytosol | 2.7.4.7 | MMP1639 | -
2-Methyl-4-amino-5-hydroxymethylpyrimidine-diphosphate:4-methyl-5- | H+ + 4-Amino-2-methyl-5-diphosphomethylpyrimidine + 4-Methyl-5--2-phosphoethyl-thiazole <=> PPi + Thiamine phosphate | cytosol | 2.5.1.3 | MMP1139 | -
ATP:thiamin-phosphate phosphotransferase | ATP + Thiamine phosphate <=> ADP + TPP | cytosol | 2.7.4.16 | MMP1124 | -
ATP:4-methyl-5-(2-hydroxyethyl)-thiazole 2-phosphotransferase | ATP + 4-Methyl-5--2-hydroxyethyl-thiazole <=> ADP + 4-Methyl-5--2-phosphoethyl-thiazole | cytosol | 2.7.1.50 | MMP1138 | -
ATP:thiamine phosphotransferase | ATP + Thiamin => ADP + Thiamine phosphate | cytosol | 2.7.1.89 | - | -

Subsystem: Thiamin Biosynthesis